Threonine and Lysine Metabolism in an organism or community that the file does not name
Subsystem of MegaModel for ASV00041;seqs=738577;samples=964 from 1 members (ModelSEED/MicrobiomeNotebooks), a genome-scale metabolic model of an organism or community that the file does not name. It holds 7 reactions and 8 genes.
The model file names no subsystems; reactions are grouped by the subsystem or pathway that their identifiers have in BiGG, VMH, KEGG or MetaCyc, so a group may be only a fragment of its pathway.

1. diaminopimelate epimerase, EC 5.1.1.7
   LL-2,6-Diaminoheptanedioate <=> meso-2,6-Diaminoheptanedioate  (cytosol)
   Genes: C8D73_RS10875

2. diaminopimelate decarboxylase, EC 4.1.1.20
   meso-2,6-Diaminoheptanedioate + H+ => L-lysine + CO2  (cytosol)
   Genes: C8D73_RS05345

3. lysine decarboxylase, EC 4.1.1.18
   H+ + L-lysine => 1,5-Diaminopentane + CO2  (cytosol)
   Genes: C8D73_RS10510 or C8D73_RS04075

4. homoserine dehydrogenase (NADPH), EC 1.1.1.3
   L-homoserine + NADP+ <=> L-Aspartate 4-semialdehyde + H+ + NADPH  (cytosol)
   Genes: C8D73_RS00525

5. aspartate-semialdehyde dehydrogenase, EC 1.2.1.11
   L-Aspartate 4-semialdehyde + NADP+ + phosphate <=> 4-Phospho-L-aspartate + H+ + NADPH  (cytosol)
   Genes: C8D73_RS00270

6. homoserine kinase, EC 2.7.1.39
   ATP + L-homoserine => O-phosphonato-L-homoserine(2-) + ADP + H+  (cytosol)
   Genes: C8D73_RS00520

7. Threonine Synthase, EC 4.2.3.1
   H2O + O-phosphonato-L-homoserine(2-) => phosphate + L-threonine  (cytosol)
   Genes: C8D73_RS06665